# Biosynthesis of secondary metabolites - Methanosalsum zhilinae (part 1 of 2)
KEGG pathway mzh01110
Organism: Methanosalsum zhilinae (Prokaryotes > Archaea > Methanobacteriota > Methanosalsum)
Derived from the reference map by orthology, which does not show that the pathway is active here.
Class: Pathway map

Valine/isoleucine biosynthesis, pyruvate => valine / 2-oxobutanoate => isoleucine (module M00019, complete in this genome)
Step 1: Pyruvate <=> (S)-2-Acetolactate. (S)-2-Acetolactate + CO2 <=> 2 Pyruvate (R00226, EC 2.2.1.6). Catalysed by acetolactate synthase I/II/III large subunit: Mzhil_0347, Mzhil_0526; acetolactate synthase I/III small subunit: Mzhil_0525.
Step 2: (S)-2-Acetolactate <=> 3-Hydroxy-3-methyl-2-oxobutanoic acid (R05071, EC 1.1.1.86). Catalysed by ketol-acid reductoisomerase: Mzhil_0524.
Step 3: 3-Hydroxy-3-methyl-2-oxobutanoic acid <=> (R)-2,3-Dihydroxy-3-methylbutanoate. (R)-2,3-Dihydroxy-3-methylbutanoate + NADP+ <=> 3-Hydroxy-3-methyl-2-oxobutanoic acid + NADPH + H+ (R04440, EC 1.1.1.86). Catalysed by ketol-acid reductoisomerase: Mzhil_0524.
* Alternative to steps 2-3: (S)-2-Acetolactate => (R)-2,3-Dihydroxy-3-methylbutanoate. (R)-2,3-Dihydroxy-3-methylbutanoate + NADP+ <=> (S)-2-Acetolactate + NADPH + H+ (R04439, EC 1.1.1.86). Catalysed by ketol-acid reductoisomerase: Mzhil_0524.
Step 4: (R)-2,3-Dihydroxy-3-methylbutanoate <=> 3-Methyl-2-oxobutanoic acid. (R)-2,3-Dihydroxy-3-methylbutanoate <=> 3-Methyl-2-oxobutanoic acid + H2O (R04441, EC 4.2.1.9). Catalysed by dihydroxy-acid dehydratase: Mzhil_0749.
Step 5: 3-Methyl-2-oxobutanoic acid <=> L-Valine. L-Valine + 2-Oxoglutarate <=> 3-Methyl-2-oxobutanoic acid + L-Glutamate (R01214, EC 2.6.1.42). Catalysed by branched-chain amino acid aminotransferase: Mzhil_0104.
Step 6: New starting compound: 2-Oxobutanoate <=> (S)-2-Aceto-2-hydroxybutanoate. Pyruvate + 2-Oxobutanoate <=> (S)-2-Aceto-2-hydroxybutanoate + CO2 (R08648, EC 2.2.1.6). Catalysed by acetolactate synthase I/II/III large subunit: Mzhil_0347, Mzhil_0526; acetolactate synthase I/III small subunit: Mzhil_0525.
Step 7: (S)-2-Aceto-2-hydroxybutanoate <=> (R)-3-Hydroxy-3-methyl-2-oxopentanoate (R05069, EC 1.1.1.86). Catalysed by ketol-acid reductoisomerase: Mzhil_0524.
Step 8: (R)-3-Hydroxy-3-methyl-2-oxopentanoate <=> (R)-2,3-Dihydroxy-3-methylpentanoate. (R)-2,3-Dihydroxy-3-methylpentanoate + NADP+ <=> (R)-3-Hydroxy-3-methyl-2-oxopentanoate + NADPH + H+ (R05068, EC 1.1.1.86). Catalysed by ketol-acid reductoisomerase: Mzhil_0524.
Step 9: (R)-2,3-Dihydroxy-3-methylpentanoate <=> (S)-3-Methyl-2-oxopentanoic acid. (R)-2,3-Dihydroxy-3-methylpentanoate <=> (S)-3-Methyl-2-oxopentanoic acid + H2O (R05070, EC 4.2.1.9). Catalysed by dihydroxy-acid dehydratase: Mzhil_0749.
Step 10: (S)-3-Methyl-2-oxopentanoic acid <=> L-Isoleucine. L-Isoleucine + 2-Oxoglutarate <=> (S)-3-Methyl-2-oxopentanoic acid + L-Glutamate (R02199, EC 2.6.1.42). Catalysed by branched-chain amino acid aminotransferase: Mzhil_0104.

Histidine biosynthesis, PRPP => histidine (module M00026, complete in this genome)
Step 1: 5-Phospho-alpha-D-ribose 1-diphosphate <=> 1-(5-Phospho-D-ribosyl)-ATP. 1-(5-Phospho-D-ribosyl)-ATP + Diphosphate <=> ATP + 5-Phospho-alpha-D-ribose 1-diphosphate (R01071, EC 2.4.2.17). Catalysed by ATP phosphoribosyltransferase: Mzhil_0091.
Step 2: 1-(5-Phospho-D-ribosyl)-ATP <=> Phosphoribosyl-AMP. 1-(5-Phospho-D-ribosyl)-ATP + H2O <=> Phosphoribosyl-AMP + Diphosphate (R04035, EC 3.6.1.31). Catalysed by phosphoribosyl-ATP pyrophosphohydrolase: Mzhil_1916.
Step 3: Phosphoribosyl-AMP <=> 5-(5-Phospho-D-ribosylaminoformimino)-1-(5-phosphoribosyl)-imidazole-4-carboxamide. Phosphoribosyl-AMP + H2O <=> 5-(5-Phospho-D-ribosylaminoformimino)-1-(5-phosphoribosyl)-imidazole-4-carboxamide (R04037, EC 3.5.4.19). Catalysed by phosphoribosyl-AMP cyclohydrolase: Mzhil_0042.
Step 4: 5-(5-Phospho-D-ribosylaminoformimino)-1-(5-phosphoribosyl)-imidazole-4-carboxamide <=> N-(5'-Phospho-D-1'-ribulosylformimino)-5-amino-1-(5''-phospho-D-ribosyl)-4-imidazolecarboxamide (R04640, EC 5.3.1.16). Catalysed by phosphoribosylformimino-5-aminoimidazole carboxamide ribotide isomerase: Mzhil_0092, Mzhil_0381.
Step 5: N-(5'-Phospho-D-1'-ribulosylformimino)-5-amino-1-(5''-phospho-D-ribosyl)-4-imidazolecarboxamide <=> D-erythro-1-(Imidazol-4-yl)glycerol 3-phosphate. N-(5'-Phospho-D-1'-ribulosylformimino)-5-amino-1-(5''-phospho-D-ribosyl)-4-imidazolecarboxamide + L-Glutamine <=> D-erythro-1-(Imidazol-4-yl)glycerol 3-phosphate + 1-(5'-Phosphoribosyl)-5-amino-4-imidazolecarboxamide + L-Glutamate (R04558, EC 4.3.2.10). Catalysed by imidazole glycerol-phosphate synthase subunit HisF: Mzhil_1899; imidazole glycerol-phosphate synthase subunit HisH: Mzhil_0048.
Step 6: D-erythro-1-(Imidazol-4-yl)glycerol 3-phosphate <=> 3-(Imidazol-4-yl)-2-oxopropyl phosphate. D-erythro-1-(Imidazol-4-yl)glycerol 3-phosphate <=> 3-(Imidazol-4-yl)-2-oxopropyl phosphate + H2O (R03457, EC 4.2.1.19). Catalysed by imidazoleglycerol-phosphate dehydratase / histidinol-phosphatase: Mzhil_0093.
Step 7: 3-(Imidazol-4-yl)-2-oxopropyl phosphate <=> L-Histidinol phosphate. L-Histidinol phosphate + 2-Oxoglutarate <=> 3-(Imidazol-4-yl)-2-oxopropyl phosphate + L-Glutamate (R03243, EC 2.6.1.9). Catalysed by histidinol-phosphate aminotransferase: Mzhil_1686.
Step 8: L-Histidinol phosphate <=> L-Histidinol. L-Histidinol phosphate + H2O <=> L-Histidinol + Orthophosphate (R03013, EC 3.1.3.15). Catalysed by imidazoleglycerol-phosphate dehydratase / histidinol-phosphatase: Mzhil_0093.
Step 9: L-Histidinol <=> L-Histidinal. L-Histidinol + NAD+ <=> L-Histidinal + NADH + H+ (R03012, EC 1.1.1.23). Catalysed by histidinol dehydrogenase: Mzhil_1360.
Step 10: L-Histidinal <=> L-Histidine. L-Histidinal + H2O + NAD+ <=> L-Histidine + NADH + H+ (R01163, EC 1.1.1.23). Catalysed by histidinol dehydrogenase: Mzhil_1360.

Lysine biosynthesis, DAP aminotransferase pathway, aspartate => lysine (module M00527, complete in this genome)
Step 1: L-Aspartate <=> 4-Phospho-L-aspartate. ATP + L-Aspartate <=> ADP + 4-Phospho-L-aspartate (R00480, EC 2.7.2.4). Catalysed by aspartate kinase: Mzhil_1729.
Step 2: 4-Phospho-L-aspartate <=> L-Aspartate 4-semialdehyde. L-Aspartate 4-semialdehyde + Orthophosphate + NADP+ <=> 4-Phospho-L-aspartate + NADPH + H+ (R02291, EC 1.2.1.11). Catalysed by aspartate-semialdehyde dehydrogenase: Mzhil_1976.
Step 3: L-Aspartate 4-semialdehyde <=> (2S,4S)-4-Hydroxy-2,3,4,5-tetrahydrodipicolinate. L-Aspartate 4-semialdehyde + Pyruvate <=> (2S,4S)-4-Hydroxy-2,3,4,5-tetrahydrodipicolinate + H2O (R10147, EC 4.3.3.7). Catalysed by 4-hydroxy-tetrahydrodipicolinate synthase: Mzhil_0307.
Step 4: (2S,4S)-4-Hydroxy-2,3,4,5-tetrahydrodipicolinate <=> 2,3,4,5-Tetrahydrodipicolinate. 2,3,4,5-Tetrahydrodipicolinate + NAD+ + H2O <=> (2S,4S)-4-Hydroxy-2,3,4,5-tetrahydrodipicolinate + NADH + H+ (R04198, EC 1.17.1.8). Catalysed by 4-hydroxy-tetrahydrodipicolinate reductase: Mzhil_0308. Alternatively: 2,3,4,5-Tetrahydrodipicolinate + NADP+ + H2O <=> (2S,4S)-4-Hydroxy-2,3,4,5-tetrahydrodipicolinate + NADPH + H+ (R04199, EC 1.17.1.8). Catalysed by 4-hydroxy-tetrahydrodipicolinate reductase: Mzhil_0308.
Step 5: 2,3,4,5-Tetrahydrodipicolinate <=> LL-2,6-Diaminoheptanedioate. LL-2,6-Diaminoheptanedioate + 2-Oxoglutarate <=> 2,3,4,5-Tetrahydrodipicolinate + L-Glutamate + H2O (R07613, EC 2.6.1.83). Catalysed by LL-diaminopimelate aminotransferase: Mzhil_1114.
Step 6: LL-2,6-Diaminoheptanedioate <=> meso-2,6-Diaminoheptanedioate (R02735, EC 5.1.1.7). Catalysed by diaminopimelate epimerase: Mzhil_1476.
Step 7: meso-2,6-Diaminoheptanedioate <=> L-Lysine. meso-2,6-Diaminoheptanedioate <=> L-Lysine + CO2 (R00451, EC 4.1.1.20). Catalysed by diaminopimelate decarboxylase: Mzhil_0686.

C5 isoprenoid biosynthesis, mevalonate pathway, archaea (module M00849, complete in this genome)
Step 1: Acetyl-CoA <=> Acetoacetyl-CoA. 2 Acetyl-CoA <=> CoA + Acetoacetyl-CoA (R00238, EC 2.3.1.9). Catalysed by acetyl-CoA C-acetyltransferase: Mzhil_1871.
Step 2: Acetoacetyl-CoA + Acetyl-CoA <=> (S)-3-Hydroxy-3-methylglutaryl-CoA. (S)-3-Hydroxy-3-methylglutaryl-CoA + CoA <=> Acetyl-CoA + H2O + Acetoacetyl-CoA (R01978, EC 2.3.3.10). Catalysed by hydroxymethylglutaryl-CoA synthase: Mzhil_1872.
Step 3: (S)-3-Hydroxy-3-methylglutaryl-CoA <=> (R)-Mevalonate. (R)-Mevalonate + CoA + 2 NADP+ <=> (S)-3-Hydroxy-3-methylglutaryl-CoA + 2 NADPH + 2 H+ (R02082, EC 1.1.1.34). Catalysed by hydroxymethylglutaryl-CoA reductase (NADPH): Mzhil_0722.
Step 4: (R)-Mevalonate <=> (R)-5-Phosphomevalonate. ATP + (R)-Mevalonate <=> ADP + (R)-5-Phosphomevalonate (R02245, EC 2.7.1.36). Catalysed by mevalonate kinase: Mzhil_1009.
Step 5: (R)-5-Phosphomevalonate <=> trans-Anhydromevalonate 5-phosphate. (R)-5-Phosphomevalonate <=> trans-Anhydromevalonate 5-phosphate + H2O (R12894, EC 4.2.1.182). Catalysed by phosphomecalonate degydratase small subunit: Mzhil_1539; phosphomecalonate degydratase large subunit: Mzhil_1540.
Step 6: trans-Anhydromevalonate 5-phosphate <=> Isopentenyl phosphate. trans-Anhydromevalonate 5-phosphate <=> Isopentenyl phosphate + CO2 (R12895, EC 4.1.1.126). Catalysed by flavin prenyltransferase: Mzhil_1837; anhydromevalonate phosphate decarboxylase: Mzhil_1541.
Step 7: From the product of step 3: (R)-Mevalonate <=> (R)-Mevalonate 3-phosphate. Reaction R10779. No gene is listed for this step.
Step 8: (R)-Mevalonate 3-phosphate <=> (R)-Mevalonate 3,5-bisphosphate. Reaction R10780. No gene is listed for this step.
Step 9: (R)-Mevalonate 3,5-bisphosphate <=> Isopentenyl phosphate. Reaction R10781. No gene is listed for this step.
Step 10: Isopentenyl phosphate <=> Isopentenyl diphosphate. ATP + Isopentenyl phosphate <=> ADP + Isopentenyl diphosphate (R10093, EC 2.7.4.26). Catalysed by isopentenyl phosphate kinase: Mzhil_1008.
Step 11: Isopentenyl diphosphate <=> Dimethylallyl diphosphate (R01123, EC 5.3.3.2). Catalysed by isopentenyl-diphosphate Delta-isomerase: Mzhil_1007.

Tryptophan biosynthesis, chorismate => tryptophan (module M00023, complete in this genome)
Step 1: Chorismate <=> Anthranilate. Chorismate + Ammonia <=> Anthranilate + Pyruvate + H2O (R00985, EC 4.1.3.27). Catalysed by anthranilate synthase component I: Mzhil_0175; anthranilate synthase component II: Mzhil_0174. Alternatively: Chorismate + L-Glutamine <=> Anthranilate + Pyruvate + L-Glutamate (R00986, EC 4.1.3.27). Catalysed by anthranilate synthase component I: Mzhil_0175; anthranilate synthase component II: Mzhil_0174.
Step 2: Anthranilate <=> N-(5-Phospho-D-ribosyl)anthranilate. N-(5-Phospho-D-ribosyl)anthranilate + Diphosphate <=> Anthranilate + 5-Phospho-alpha-D-ribose 1-diphosphate (R01073, EC 2.4.2.18). Catalysed by anthranilate phosphoribosyltransferase: Mzhil_0177.
Step 3: N-(5-Phospho-D-ribosyl)anthranilate <=> 1-(2-Carboxyphenylamino)-1-deoxy-D-ribulose 5-phosphate (R03509, EC 5.3.1.24). Catalysed by phosphoribosylanthranilate isomerase: Mzhil_0176.
Step 4: 1-(2-Carboxyphenylamino)-1-deoxy-D-ribulose 5-phosphate <=> Indoleglycerol phosphate. 1-(2-Carboxyphenylamino)-1-deoxy-D-ribulose 5-phosphate <=> Indoleglycerol phosphate + CO2 + H2O (R03508, EC 4.1.1.48). Catalysed by indole-3-glycerol phosphate synthase: Mzhil_0543.
Step 5: Indoleglycerol phosphate <=> L-Tryptophan. L-Serine + Indoleglycerol phosphate <=> L-Tryptophan + D-Glyceraldehyde 3-phosphate + H2O (R02722, EC 4.2.1.20). Catalysed by tryptophan synthase alpha chain: Mzhil_0540; tryptophan synthase beta chain: Mzhil_0541; tryptophan synthase beta chain: Mzhil_1366.

Bacterioruberin biosynthesis, archaea, lycopene => bacterioruberin (module M01041, complete in this genome)
Step 1: Lycopene <=> Dihydroisopentenyldehydrorhodopin. Dimethylallyl diphosphate + Lycopene + H2O <=> Dihydroisopentenyldehydrorhodopin + Diphosphate (R12285, EC 2.5.1.150). Catalysed by lycopene elongase/hydratase (dihydrobisanhydrobacterioruberin-forming): Mzhil_0946.
Step 2: Dihydroisopentenyldehydrorhodopin <=> Isopentenyldehydrorhodopin. Dihydroisopentenyldehydrorhodopin + Acceptor <=> Isopentenyldehydrorhodopin + Reduced acceptor (R12708, EC 1.3.99.37). Catalysed by 1-hydroxy-2-isopentenylcarotenoid 3,4-desaturase: Mzhil_0948.
Step 3: Isopentenyldehydrorhodopin <=> Dihydrobisanhydrobacterioruberin. Dimethylallyl diphosphate + Isopentenyldehydrorhodopin + H2O <=> Dihydrobisanhydrobacterioruberin + Diphosphate (R12286, EC 2.5.1.150). Catalysed by lycopene elongase/hydratase (dihydrobisanhydrobacterioruberin-forming): Mzhil_0946.
Step 4: Dihydrobisanhydrobacterioruberin <=> Bisanhydrobacterioruberin. Dihydrobisanhydrobacterioruberin + Acceptor <=> Bisanhydrobacterioruberin + Reduced acceptor (R12709, EC 1.3.99.37). Catalysed by 1-hydroxy-2-isopentenylcarotenoid 3,4-desaturase: Mzhil_0948.
Step 5: Bisanhydrobacterioruberin <=> Monoanhydrobacterioruberin. Monoanhydrobacterioruberin <=> Bisanhydrobacterioruberin + H2O (R12712, EC 4.2.1.161). Catalysed by bisanhydrobacterioruberin hydratase: Mzhil_0945.
Step 6: Monoanhydrobacterioruberin <=> Bacterioruberin. Bacterioruberin <=> Monoanhydrobacterioruberin + H2O (R12711, EC 4.2.1.161). Catalysed by bisanhydrobacterioruberin hydratase: Mzhil_0945.

C10-C20 isoprenoid biosynthesis, bacteria (module M00364, complete in this genome)
Step 1: Dimethylallyl diphosphate + Isopentenyl diphosphate <=> Geranyl diphosphate. Dimethylallyl diphosphate + Isopentenyl diphosphate <=> Diphosphate + Geranyl diphosphate (R01658, EC 2.5.1.1). Catalysed by geranylgeranyl diphosphate synthase, type I: Mzhil_1005.
Step 2: Geranyl diphosphate + Isopentenyl diphosphate <=> trans,trans-Farnesyl diphosphate. Geranyl diphosphate + Isopentenyl diphosphate <=> Diphosphate + trans,trans-Farnesyl diphosphate (R02003, EC 2.5.1.10). Catalysed by geranylgeranyl diphosphate synthase, type I: Mzhil_1005.
Step 3: trans,trans-Farnesyl diphosphate + Isopentenyl diphosphate <=> Geranylgeranyl diphosphate. trans,trans-Farnesyl diphosphate + Isopentenyl diphosphate <=> Diphosphate + Geranylgeranyl diphosphate (R02061, EC 2.5.1.29). Catalysed by geranylgeranyl diphosphate synthase, type I: Mzhil_1005.

Leucine biosynthesis, 2-oxoisovalerate => 2-oxoisocaproate (module M00432, complete in this genome)
Step 1: 3-Methyl-2-oxobutanoic acid + Acetyl-CoA <=> alpha-Isopropylmalate. alpha-Isopropylmalate + CoA <=> Acetyl-CoA + 3-Methyl-2-oxobutanoic acid + H2O (R01213, EC 2.3.3.13). Catalysed by 2-isopropylmalate synthase: Mzhil_0035.
Step 2: alpha-Isopropylmalate <=> (2R,3S)-3-Isopropylmalate. alpha-Isopropylmalate <=> 2-Isopropylmaleate + H2O (R03968, EC 4.2.1.33). Catalysed by 3-isopropylmalate/(R)-2-methylmalate dehydratase large subunit: Mzhil_1373, Mzhil_1915; 3-isopropylmalate/(R)-2-methylmalate dehydratase small subunit: Mzhil_0076, Mzhil_1374. Then: (2R,3S)-3-Isopropylmalate <=> 2-Isopropylmaleate + H2O (R04001, EC 4.2.1.33). Catalysed by 3-isopropylmalate/(R)-2-methylmalate dehydratase large subunit: Mzhil_1373, Mzhil_1915; 3-isopropylmalate/(R)-2-methylmalate dehydratase small subunit: Mzhil_0076, Mzhil_1374.
Step 3: (2R,3S)-3-Isopropylmalate => 4-Methyl-2-oxopentanoate. Reaction R04426 then R01652. No gene is listed for this step.

Heme biosynthesis, archaea, siroheme => heme (module M00847, complete in this genome)
Step 1: Siroheme <=> 12,18-Didecarboxysiroheme. Siroheme <=> 12,18-Didecarboxysiroheme + 2 CO2 (R12000, EC 4.1.1.111). Catalysed by siroheme decarboxylase: Mzhil_1491, Mzhil_1492.
Step 2: 12,18-Didecarboxysiroheme <=> Fe-coproporphyrin III (R12001). Catalysed by Fe-coproporphyrin III synthase: Mzhil_0717.
Step 3: Fe-coproporphyrin III <=> Heme. Fe-coproporphyrin III + 2 S-Adenosyl-L-methionine <=> Heme + 2 CO2 + 2 5'-Deoxyadenosine + 2 L-Methionine (R12002, EC 1.3.98.6). Catalysed by AdoMet-dependent heme synthase: Mzhil_1490.

Cysteine biosynthesis, serine => cysteine (module M00021, complete in this genome)
Step 1: L-Serine <=> O-Acetyl-L-serine. L-Serine + Acetyl-CoA <=> O-Acetyl-L-serine + CoA (R00586, EC 2.3.1.30). Catalysed by serine O-acetyltransferase: Mzhil_2018.
Step 2: O-Acetyl-L-serine + Hydrogen sulfide <=> L-Cysteine. O-Acetyl-L-serine + Hydrogen sulfide <=> L-Cysteine + Acetate (R00897, EC 2.5.1.47). Catalysed by cysteine synthase: Mzhil_2019.

Heme biosynthesis, plants and bacteria, glutamate => heme (module M00121, partly present)
Step 1: L-Glutamate <=> L-Glutamyl-tRNA(Glu). tRNA(Glu) + L-Glutamate + ATP <=> L-Glutamyl-tRNA(Glu) + Diphosphate + AMP (R05578, EC 6.1.1.17). Catalysed by glutamyl-tRNA synthetase: Mzhil_1421.
Step 2: L-Glutamyl-tRNA(Glu) <=> (S)-4-Amino-5-oxopentanoate. L-Glutamyl-tRNA(Glu) + NADPH + H+ <=> (S)-4-Amino-5-oxopentanoate + tRNA(Glu) + NADP+ (R04109, EC 1.2.1.70). Catalysed by glutamyl-tRNA reductase: Mzhil_1494.
Step 3: (S)-4-Amino-5-oxopentanoate <=> 5-Aminolevulinate. 5-Aminolevulinate <=> (S)-4-Amino-5-oxopentanoate (R02272, EC 5.4.3.8). Catalysed by glutamate-1-semialdehyde 2,1-aminomutase: Mzhil_1496.
Step 4: 5-Aminolevulinate <=> Porphobilinogen. 2 5-Aminolevulinate <=> Porphobilinogen + 2 H2O (R00036, EC 4.2.1.24). Catalysed by porphobilinogen synthase: Mzhil_1495.
Step 5: Porphobilinogen <=> Hydroxymethylbilane. 4 Porphobilinogen + H2O <=> Hydroxymethylbilane + 4 Ammonia (R00084, EC 2.5.1.61). Catalysed by hydroxymethylbilane synthase: Mzhil_1497.
Step 6: Hydroxymethylbilane <=> Uroporphyrinogen III. Hydroxymethylbilane <=> Uroporphyrinogen III + H2O (R03165, EC 4.2.1.75). Catalysed by uroporphyrinogen-III synthase: Mzhil_0102, Mzhil_1355.
Step 7: Uroporphyrinogen III <=> Coproporphyrinogen III. Uroporphyrinogen III <=> Coproporphyrinogen III + 4 CO2 (R03197, EC 4.1.1.37). Catalysed by uroporphyrinogen decarboxylase: Mzhil_0354.
Step 8: Coproporphyrinogen III <=> Protoporphyrinogen IX. Reaction R03220 or R06895. No gene is listed for this step.
Step 9: Protoporphyrinogen IX => Protoporphyrin. Reaction R03222 or R09489 or R12605. No gene is listed for this step.
Step 10: Protoporphyrin <=> Heme. Reaction R00310. No gene is listed for this step.

Siroheme biosynthesis, glutamyl-tRNA => siroheme (module M00846, partly present)
Step 1: L-Glutamyl-tRNA(Glu) <=> (S)-4-Amino-5-oxopentanoate. Reaction R04109 (Mzhil_1494), as in step 2 of module M00121.
Step 2: (S)-4-Amino-5-oxopentanoate <=> 5-Aminolevulinate. Reaction R02272 (Mzhil_1496), as in step 3 of module M00121.
Step 3: 5-Aminolevulinate <=> Porphobilinogen. Reaction R00036 (Mzhil_1495), as in step 4 of module M00121.
Step 4: Porphobilinogen <=> Hydroxymethylbilane. Reaction R00084 (Mzhil_1497), as in step 5 of module M00121.
Step 5: Hydroxymethylbilane <=> Uroporphyrinogen III. Reaction R03165 (Mzhil_0102, Mzhil_1355), as in step 6 of module M00121.
Step 6: Uroporphyrinogen III <=> Precorrin 2. 2 S-Adenosyl-L-methionine + Uroporphyrinogen III <=> 2 S-Adenosyl-L-homocysteine + Precorrin 2 (R03194, EC 2.1.1.107). Catalysed by uroporphyrin-III C-methyltransferase: Mzhil_1356.
Step 7: Precorrin 2 <=> Sirohydrochlorin. Precorrin 2 + NAD+ <=> Sirohydrochlorin + NADH + H+ (R03947, EC 1.3.1.76). Catalysed by precorrin-2 dehydrogenase: Mzhil_1493.
Step 8: Sirohydrochlorin <=> Siroheme. Reaction R02864. No gene is listed for this step.

Shikimate pathway, phosphoenolpyruvate + erythrose-4P => chorismate (module M00022, partly present)
Step 1: Phosphoenolpyruvate + D-Erythrose 4-phosphate <=> 2-Dehydro-3-deoxy-D-arabino-heptonate 7-phosphate. Reaction R01826. No gene is listed for this step.
Step 2: 2-Dehydro-3-deoxy-D-arabino-heptonate 7-phosphate <=> 3-Dehydroquinate. Reaction R03083. No gene is listed for this step.
Step 3: 3-Dehydroquinate <=> 3-Dehydroshikimate. 3-Dehydroquinate <=> 3-Dehydroshikimate + H2O (R03084, EC 4.2.1.10). Catalysed by 3-dehydroquinate dehydratase I: Mzhil_0266.
Step 4: 3-Dehydroshikimate <=> Shikimate. Shikimate + NADP+ <=> 3-Dehydroshikimate + NADPH + H+ (R02413, EC 1.1.1.25). Catalysed by shikimate dehydrogenase: Mzhil_0265.
Step 5: Shikimate <=> Shikimate 3-phosphate. ATP + Shikimate <=> ADP + Shikimate 3-phosphate (R02412, EC 2.7.1.71). Catalysed by shikimate kinase: Mzhil_0406, Mzhil_1262.
Step 6: Shikimate 3-phosphate <=> 5-O-(1-Carboxyvinyl)-3-phosphoshikimate. Phosphoenolpyruvate + Shikimate 3-phosphate <=> Orthophosphate + 5-O-(1-Carboxyvinyl)-3-phosphoshikimate (R03460, EC 2.5.1.19). Catalysed by 3-phosphoshikimate 1-carboxyvinyltransferase: Mzhil_0858.
Step 7: 5-O-(1-Carboxyvinyl)-3-phosphoshikimate <=> Chorismate. 5-O-(1-Carboxyvinyl)-3-phosphoshikimate <=> Chorismate + Orthophosphate (R01714, EC 4.2.3.5). Catalysed by chorismate synthase: Mzhil_1115.

Threonine biosynthesis, aspartate => homoserine => threonine (module M00018, partly present)
Step 1: L-Aspartate <=> 4-Phospho-L-aspartate. Reaction R00480 (Mzhil_1729), as in step 1 of module M00527.
Step 2: 4-Phospho-L-aspartate <=> L-Aspartate 4-semialdehyde. Reaction R02291 (Mzhil_1976), as in step 2 of module M00527.
Step 3: L-Aspartate 4-semialdehyde <=> L-Homoserine. L-Homoserine + NAD+ <=> L-Aspartate 4-semialdehyde + NADH + H+ (R01773, EC 1.1.1.3). Catalysed by homoserine dehydrogenase: Mzhil_0866. Alternatively: L-Homoserine + NADP+ <=> L-Aspartate 4-semialdehyde + NADPH + H+ (R01775, EC 1.1.1.3). Catalysed by homoserine dehydrogenase: Mzhil_0866.
Step 4: L-Homoserine <=> O-Phospho-L-homoserine. Reaction R01771. No gene is listed for this step.
Step 5: O-Phospho-L-homoserine <=> L-Threonine. O-Phospho-L-homoserine + H2O <=> L-Threonine + Orthophosphate (R01466, EC 4.2.3.1). Catalysed by threonine synthase: Mzhil_0843.

Ornithine-ammonia cycle (module M00978, partly present)
Step 1: Ammonia <=> L-Glutamine. ATP + L-Glutamate + Ammonia <=> ADP + Orthophosphate + L-Glutamine (R00253, EC 6.3.1.2). Catalysed by glutamine synthetase: Mzhil_0338, Mzhil_0345.
Step 2: L-Glutamine <=> Carbamoyl phosphate. 2 ATP + L-Glutamine + HCO3- + H2O <=> 2 ADP + Orthophosphate + L-Glutamate + Carbamoyl phosphate (R00575, EC 6.3.5.5). Catalysed by carbamoyl-phosphate synthase large subunit: Mzhil_0659; carbamoyl-phosphate synthase small subunit: Mzhil_0658.
Step 3: Carbamoyl phosphate <=> L-Citrulline. Carbamoyl phosphate + L-Ornithine <=> Orthophosphate + L-Citrulline (R01398, EC 2.1.3.3). Catalysed by ornithine carbamoyltransferase: Mzhil_0622.
Step 4: L-Citrulline <=> N-(L-Arginino)succinate. ATP + L-Citrulline + L-Aspartate <=> AMP + Diphosphate + N-(L-Arginino)succinate (R01954, EC 6.3.4.5). Catalysed by argininosuccinate synthase: Mzhil_0660.
Step 5: N-(L-Arginino)succinate <=> L-Arginine. N-(L-Arginino)succinate <=> Fumarate + L-Arginine (R01086, EC 4.3.2.1). Catalysed by argininosuccinate lyase: Mzhil_1112.
Step 6: L-Arginine <=> CO2 + Ammonia. Reaction R13308. No gene is listed for this step.

Phenylalanine biosynthesis, chorismate => phenylpyruvate => phenylalanine (module M00024, partly present)
Step 1: Chorismate <=> Prephenate (R01715, EC 5.4.99.5). Catalysed by chorismate mutase: Mzhil_1263.
Step 2: Prephenate <=> Phenylpyruvate. Prephenate <=> Phenylpyruvate + H2O + CO2 (R01373, EC 4.2.1.51). Catalysed by prephenate dehydratase: Mzhil_0644.
Step 3: Phenylpyruvate <=> L-Phenylalanine. L-Phenylalanine + 2-Oxoglutarate <=> Phenylpyruvate + L-Glutamate (R00694, EC 2.6.1.1, 2.6.1.9). Catalysed by aspartate aminotransferase: Mzhil_0890, Mzhil_1919; histidinol-phosphate aminotransferase: Mzhil_1686.

Further reactions
* Geranylgeranyl diphosphate <=> Prephytoene diphosphate. 2 Geranylgeranyl diphosphate <=> Diphosphate + Prephytoene diphosphate (R02065, EC 2.5.1.32). Catalysed by 15-cis-phytoene synthase: Mzhil_0947.
* Prephytoene diphosphate <=> 15-cis-Phytoene. Prephytoene diphosphate <=> Diphosphate + 15-cis-Phytoene (R04218, EC 2.5.1.32). Catalysed by 15-cis-phytoene synthase: Mzhil_0947.
* D-Ribulose 1,5-bisphosphate <=> 2-Phosphoglycolate + 3-Phospho-D-glycerate. D-Ribulose 1,5-bisphosphate + Oxygen <=> 3-Phospho-D-glycerate + 2-Phosphoglycolate (R03140, EC 4.1.1.39). Catalysed by ribulose-bisphosphate carboxylase large chain: Mzhil_0258.
* 2-Phosphoglycolate <=> Glycolate. 2-Phosphoglycolate + H2O <=> Glycolate + Orthophosphate (R01334, EC 3.1.3.18). Catalysed by phosphoglycolate phosphatase: Mzhil_1929.
* Glycolate + Oxygen <=> Glyoxylate + Hydrogen peroxide (R00475, EC 1.1.3.15). Catalysed by glycolate dehydrogenase FAD-linked subunit: Mzhil_0030.
* Hydrogen peroxide <=> Oxygen. 2 Hydrogen peroxide <=> Oxygen + 2 H2O (R00009, EC 1.11.1.6). Catalysed by catalase: Mzhil_1695.
* Glycine <=> L-Serine. 5,10-Methylenetetrahydrofolate + Glycine + H2O <=> Tetrahydrofolate + L-Serine (R00945, EC 2.1.2.1). Catalysed by glycine hydroxymethyltransferase: Mzhil_0061.
* D-Ribulose 5-phosphate <=> L-3,4-Dihydroxybutan-2-one 4-phosphate. D-Ribulose 5-phosphate <=> L-3,4-Dihydroxybutan-2-one 4-phosphate + Formate (R07281, EC 4.1.99.12). Catalysed by 3,4-dihydroxy 2-butanone 4-phosphate synthase: Mzhil_1965.
* 5-Amino-6-(1-D-ribitylamino)uracil + L-3,4-Dihydroxybutan-2-one 4-phosphate <=> 6,7-Dimethyl-8-(D-ribityl)lumazine. 5-Amino-6-(1-D-ribitylamino)uracil + L-3,4-Dihydroxybutan-2-one 4-phosphate <=> 6,7-Dimethyl-8-(D-ribityl)lumazine + 2 H2O + Orthophosphate (R04457, EC 2.5.1.78). Catalysed by 6,7-dimethyl-8-ribityllumazine synthase: Mzhil_0889.
* 6,7-Dimethyl-8-(D-ribityl)lumazine <=> Riboflavin. 2 6,7-Dimethyl-8-(D-ribityl)lumazine <=> Riboflavin + 5-Amino-6-(1-D-ribitylamino)uracil (R00066, EC 2.5.1.9). Catalysed by riboflavin synthase: Mzhil_0888.
* FMN <=> FAD. ATP + FMN <=> Diphosphate + FAD (R00161, EC 2.7.7.2). Catalysed by FAD synthetase: Mzhil_0891.
* 4-Hydroxy-3-polyprenylbenzoate <=> 2-Polyprenylphenol. 2-Polyprenylphenol + CO2 <=> 4-Hydroxy-3-polyprenylbenzoate (R04985, EC 4.1.1.98). Catalysed by flavin prenyltransferase: Mzhil_1837.
* D-Fructose 6-phosphate <=> D-Mannose 6-phosphate. D-Mannose 6-phosphate <=> D-Fructose 6-phosphate (R00772, EC 5.3.1.8). Catalysed by mannose-1-phosphate guanylyltransferase / mannose-6-phosphate isomerase: Mzhil_1639.
* D-Mannose 6-phosphate <=> D-Mannose 1-phosphate (R01818, EC 5.4.2.8). Catalysed by phosphomannomutase / phosphoglucomutase: Mzhil_1815.
* D-Mannose 1-phosphate <=> GDP-mannose. GTP + D-Mannose 1-phosphate <=> Diphosphate + GDP-mannose (R00885, EC 2.7.7.13). Catalysed by mannose-1-phosphate guanylyltransferase: Mzhil_0746; mannose-1-phosphate guanylyltransferase / mannose-6-phosphate isomerase: Mzhil_1639.
* Indoleglycerol phosphate <=> Indole. Indoleglycerol phosphate <=> Indole + D-Glyceraldehyde 3-phosphate (R02340, EC 4.2.1.20). Catalysed by tryptophan synthase alpha chain: Mzhil_0540; tryptophan synthase beta chain: Mzhil_0541; tryptophan synthase beta chain: Mzhil_1366.
* L-Methionine <=> S-Adenosyl-L-methionine. Orthophosphate + Diphosphate + S-Adenosyl-L-methionine <=> ATP + L-Methionine + H2O (R00177, EC 2.5.1.6). Catalysed by S-adenosylmethionine synthetase: Mzhil_0090, Mzhil_0386.
* Acetyl-CoA + Oxaloacetate <=> Citrate. Citrate + CoA <=> Acetyl-CoA + H2O + Oxaloacetate (R00351, EC 2.3.3.1, 2.3.3.3). Catalysed by citrate synthase: Mzhil_0665; citrate (Re)-synthase: Mzhil_0635.
* (S)-Malate <=> Oxaloacetate. (S)-Malate + NAD+ <=> Oxaloacetate + NADH + H+ (R00342, EC 1.1.1.37). Catalysed by malate dehydrogenase: Mzhil_1752.
* L-Aspartate <=> beta-Alanine. L-Aspartate <=> beta-Alanine + CO2 (R00489, EC 4.1.1.11). Catalysed by tyrosine decarboxylase / aspartate 1-decarboxylase: Mzhil_2025.
